One subsystem of SRR9205657.asm1 (Gibbons-Lab/2021_microbiome_course_data), a genome-scale metabolic model of an organism or community that the file does not name: 7 reactions and 4 genes.
The model file names no subsystems; reactions are grouped by the subsystem or pathway that their identifiers have in BiGG, VMH, KEGG or MetaCyc, so a group may be only a fragment of its pathway.

1. Dihydrodipicolinate reductase (NADH) reversible, EC 1.3.1.26
   2,3-Dihydrodipicolinate + H+ + NADH => NAD+ + 2,3,4,5-Tetrahydrodipicolinate  (cytosol)
   Genes: k141_39_11

2. L-2,3,4,5-tetrahydrodipicolinate N2-acetyltransferase, EC 2.3.1.-, 2.3.1.89
   Acetyl-CoA + H2O + 2,3,4,5-Tetrahydrodipicolinate <=> CoA + N-Acetyl-L-2-amino-6-oxopimelate  (cytosol)
   Genes: k141_78_23

3. E N-acetyl-L,L-diaminopimelate aminotransferase, EC 2.6.1.-
   L-Glutamate + N-Acetyl-L-2-amino-6-oxopimelate <=> 2-Oxoglutarate + N6-Acetyl-LL-2,6-diaminoheptanedioate  (cytosol)
   Genes: k141_128_47

4. AACT
   Acetyl-CoA + 2-Oxoglutarate + H2O + 2 H+ <=> CoA + 2 Hydroxybutane 1 2 4 tricarboxylate C7H7O7  (cytosol)
   Genes: k141_145_2

5. HCITI
   2 Hydroxybutane 1 2 4 tricarboxylate C7H7O7 <=> Homoisocitrate C7H7O7  (cytosol)

6. HICITD
   Homoisocitrate C7H7O7 + NAD+ <=> 2 Oxoadipate + CO2 + 3 H+ + NADH  (cytosol)
   Genes: k141_145_2

7. N-acetyl-L,L-diaminopimelate deacetylase, EC 3.5.1.47
   H2O + N6-Acetyl-LL-2,6-diaminoheptanedioate <=> LL-2,6-Diaminoheptanedioate + Acetate  (cytosol)

Subsystem: Lysine biosynthesis